1267754.3 (emmamglass/PATHGENN): Alanine, aspartate and glutamate metabolism
Organism: Corynebacterium urealyticum DSM 7111
19 reactions and 27 genes.
The model file names no subsystems; reactions are grouped by the subsystem or pathway that their identifiers have in BiGG, VMH, KEGG or MetaCyc, so a group may be only a fragment of its pathway.
Identifiers like slp:Slip_1765 are KEGG genes, often of other species, which seem to stand in for this genome's matching genes.

- 2-Oxosuccinamate + H2O <=> Oxaloacetate + NH3 in the cytosol. 2-Oxosuccinamate amidohydrolase (EC 3.5.1.-, 3.5.1.3), encoded by slp:Slip_1765 or hgn:E6W36_08880.
- 2-Oxoglutaramate + H2O <=> 2-Oxoglutarate + NH3 in the cytosol. 2-Oxoglutaramate amidohydrolase (EC 3.5.1.-, 3.5.1.111, 3.5.1.3), encoded by slp:Slip_1765 or hgn:E6W36_08880.
- H2O + NADP + L-Glutamate <=> NADPH + NH3 + 2-Oxoglutarate + H+ in the cytosol. Glutamate Dehydrogenase 2 (EC 1.4.1.3, 1.4.1.4), encoded by cua:CU7111_0787 or rter:IDM49_06890.
- NADP + 2 L-Glutamate <=> NADPH + 2-Oxoglutarate + L-Glutamine + H+ in the cytosol. GOGAT (EC 1.4.1.13), encoded by rter:IDM49_06890.
- 2-Oxoglutarate + L-Alanine <=> Pyruvate + L-Glutamate in the cytosol. ALT (EC 2.6.1.2), encoded by lrn:CMV25_06685 or cur:cu1835.
- L-Alanine + Glyoxalate <=> Pyruvate + Glycine in the cytosol. Alanine--Glyoxylate Aminotransferase (EC 2.6.1.44), encoded by melm:C7H73_00375.
- L-Glutamine + D-fructose-6-phosphate <=> L-Glutamate + D-Glucosamine phosphate in the cytosol. Glucosamine--Fructose-6-Phosphate Aminotransferase (Isomerizing) (EC 2.6.1.16), encoded by cua:CU7111_0381.
- ATP + NH3 + L-Glutamate => ADP + Phosphate + L-Glutamine + H+ in the cytosol. Glutamate-Ammonia Ligase (EC 6.3.1.2), encoded by cua:CU7111_1275 or cua:CU7111_1237 or cua:CU7111_1260.
- H2O + L-Glutamine => NH3 + L-Glutamate in the cytosol. GLUN (EC 3.5.1.2, 3.5.1.38, 6.3.5.4), encoded by cur:cu1153 or cua:CU7111_0952 or haxi:HAALTHF_04080n or cua:CU7111_0953.
- 1-Pyrroline-5-carboxylate + 2 H2O + NADP <=> NADPH + L-Glutamate + H+ in the cytosol. (S)-1-Pyrroline-5-Carboxylate:Nadp+ Oxidoreductase (EC 1.5.1.12), encoded by cua:CU7111_1455.
- 2 H2O + NAD + 1-Pyrroline-5-carboxylate <=> NADH + L-Glutamate + H+ in the cytosol. 1-Pyrroline-5-Carboxylate Dehydrogenase (EC 1.5.1.12), encoded by cua:CU7111_1455.
- H2O + ATP + L-Aspartate + L-Glutamine => PPi + AMP + L-Glutamate + 2 H+ + L-Asparagine in the cytosol. AS (EC 6.3.5.4), encoded by cua:CU7111_1222.
- L-Asparagine + H2O => NH3 + L-Aspartate in the cytosol. ASNN (EC 3.5.1.1, 3.5.1.38), encoded by cur:cu0070.
- L-Aspartate <=> NH3 + Fumarate in the cytosol. L-Aspartate ammonia-lyase (EC 3.5.1.38, 4.3.1.1), encoded by cua:CU7111_1018 or nev:NTE_00759.
- L-Argininosuccinate <=> L-Arginine + Fumarate in the cytosol. 2-(Nomega-L-arginino)succinate arginine-lyase (fumarate-forming) (EC 4.3.2.1), encoded by cur:cu1110.
- ATP + L-Aspartate + Citrulline => PPi + AMP + 2 H+ + L-Argininosuccinate in the cytosol. ARGSS (EC 6.3.4.5), encoded by cur:cu1111.
- H2O + O2 + L-Aspartate => NH3 + H2O2 + Oxaloacetate in the cytosol. L-ASPARTATE-OXIDASE-RXN (EC 1.4.3.16, 1.4.3.2), encoded by cur:cu0074.
- 4-Oxobutanoate + H2O + NADP <=> NADPH + Succinate + 2 H+ in the cytosol. Succinate-Semialdehyde Dehydrogenase (Nad(P)+) (EC 1.2.1.16, 1.2.1.79), encoded by cua:CU7111_0573 or cur:cu1756 or cua:CU7111_1459 or metl:U737_16975.
- H2O + NAD + 4-Oxobutanoate <=> NADH + Succinate + 2 H+ in the cytosol. Succinate-semialdehyde dehydrogenase (EC 1.2.1.16, 1.2.1.24), encoded by cua:CU7111_0573 or cur:cu1756 or cua:CU7111_1459 or metl:U737_16975.